One subsystem of C_beijerinckii_13821 (DriesClose/Validation-PaRMMoSaHN), a genome-scale metabolic model of an organism or community that the file does not name: 35 reactions and 12 genes.

1. Ethanol:NAD+ oxidoreductase, EC 1.1.1.1
   NAD + Ethanol <-> H+ + NADH + Acetaldehyde  (cytosol)
   Genes: EGBHEG_21390 or EGBHEG_23635

2. Glycerol:NAD+ oxidoreductase, EC 1.1.1.1
   NAD + Glycerol <-> H+ + NADH + D-Glyceraldehyde  (cytosol)
   Genes: EGBHEG_13255 or EGBHEG_14870 or EGBHEG_21390 or EGBHEG_23635

3. Retinol:NAD+ oxidoreductase, EC 1.1.1.1
   NAD + Retinol <-> H+ + NADH + Retinal  (cytosol)
   Genes: EGBHEG_14345 or EGBHEG_21390 or EGBHEG_23635

4. Tryptamine:oxygen oxidoreductase(deaminating)(flavin-containing), EC 1.4.3.4, 1.4.3.9
   H2O + O2 + Tryptamine -> H2O2 + NH3 + Indoleacetaldehyde  (cytosol)
   Genes: EGBHEG_10885

5. Propane-1,3-diol:NAD+ 1-oxidoreductase, EC 1.1.1.1
   H+ + NADH + Propanal <-> NAD + Optal  (cytosol)
   Genes: EGBHEG_00960 or EGBHEG_02120 or EGBHEG_03285 or EGBHEG_09470 or EGBHEG_12345 or EGBHEG_21390 or EGBHEG_22150 or EGBHEG_23635

6. Tyramine:oxygen oxidoreductase(deaminating)(flavin-containing), EC 1.4.3.4, 1.4.3.9
   H2O + O2 + Tyramine -> H2O2 + NH3 + 4-Hydroxyphenylacetaldehyde  (cytosol)
   Genes: EGBHEG_10885

7. 4-Hydroxyphenylethanol:NAD+ oxidoreductase, EC 1.1.1.1
   NAD + Tyrosol <-> H+ + NADH + 4-Hydroxyphenylacetaldehyde  (cytosol)
   Genes: EGBHEG_21390 or EGBHEG_23635

8. Aminoacetone:oxygen oxidoreductase(deaminating)(flavin-containing), EC 1.4.3.4, 1.4.3.9
   H2O + O2 + Aminoacetone -> H2O2 + NH3 + 2-Oxopropanal  (cytosol)
   Genes: EGBHEG_10885

9. 4-[(1R)-2-Amino-1-hydroxyethyl]-1,2-benzenediol:oxygen oxidoreductase(deaminating)(flavin-containing), EC 1.4.3.4, 1.4.3.9
   H2O + O2 + Arterenol -> H2O2 + NH3 + 3,4-Dihydroxymandelaldehyde  (cytosol)
   Genes: EGBHEG_10885

10. 3,4-Dihydroxyphenylethyleneglycol:NAD+ oxidoreductase, EC 1.1.1.1
   NAD + 3,4-Dihydroxyphenylethyleneglycol <-> H+ + NADH + 3,4-Dihydroxymandelaldehyde  (cytosol)
   Genes: EGBHEG_21390 or EGBHEG_23635

11. Phenylethylalcohol:NAD+ oxidoreductase, EC 1.1.1.1
   NAD + 2-phenylethanol <-> H+ + NADH + alpha-Tolualdehyde  (cytosol)
   Genes: EGBHEG_21390 or EGBHEG_23635

12. Phenethylamine:oxygen oxidoreductase (deaminating), EC 1.4.3.4, 1.4.3.9
   H2O + O2 + Phenethylamine -> H2O2 + NH3 + alpha-Tolualdehyde  (cytosol)
   Genes: EGBHEG_10885

13. 5-Hydroxytryptamine:oxygen oxidoreductase(deaminating)(flavin-containing), EC 1.4.3.4, 1.4.3.9
   H2O + O2 + Serotonin -> H2O2 + NH3 + 5-Hydroxyindoleacetaldehyde  (cytosol)
   Genes: EGBHEG_10885

14. 4-[(1R)-1-Hydroxy-2-(methylamino)ethyl]-1,2-benzenediol:oxygen oxidoreductase(deaminating)(flavin-containing), EC 1.4.3.4, 1.4.3.9
   H2O + O2 + L-Adrenaline -> H2O2 + Methanamine + 3,4-Dihydroxymandelaldehyde  (cytosol)
   Genes: EGBHEG_10885

15. N-Acetylputrescine:oxygen oxidoreductase(deaminating)(flavin-containing), EC 1.4.3.4, 1.4.3.9
   H2O + O2 + N-Acetylputrescine -> H2O2 + NH3 + N4-Acetylaminobutanal  (cytosol)
   Genes: EGBHEG_10885

16. 4-(2-Aminoethyl)-1,2-benzenediol:oxygen oxidoreductase(deaminating)(flavin-containing), EC 1.4.3.4, 1.4.3.9
   H2O + O2 + Dopamine -> H2O2 + NH3 + Protocatechuatealdehyde  (cytosol)
   Genes: EGBHEG_10885

17. N-Methylhistamine:oxygen oxidoreductase (deaminating) (copper-containing), EC 1.4.3.4, 1.4.3.9
   H2O + O2 + 3-Methylhistamine -> H2O2 + NH3 + Methylimidazoleacetaldehyde  (cytosol)
   Genes: EGBHEG_10885

18. rxn03282, EC 1.1.1.1
   NAD + 5beta-Cholestane-3alpha,7alpha,26-triol <-> H+ + NADH + 3alpha,7alpha-Dihydroxy-5beta-cholestan-26-al  (cytosol)
   Genes: EGBHEG_21390 or EGBHEG_23635

19. 3-Methoxytyramine:oxygen oxidoreductase (deaminating) (copper-containing), EC 1.4.3.4, 1.4.3.9
   H2O + O2 + 3-Methoxytyramine -> H2O2 + NH3 + 3-Methoxy-4-hydroxyphenylacetaldehyde  (cytosol)
   Genes: EGBHEG_10885

20. L-Normetanephrine:oxygen oxidoreductase (deaminating) (copper-containing), EC 1.4.3.4, 1.4.3.9
   H2O + O2 + L-Normetanephrine -> H2O2 + NH3 + 3-Methoxy-4-hydroxyphenylglycolaldehyde  (cytosol)
   Genes: EGBHEG_10885

21. L-Metanephrine:oxygen oxidoreductase (deaminating) (flavin-containing), EC 1.4.3.4, 1.4.3.9
   H2O + O2 + L-Metanephrine -> H2O2 + Methanamine + 3-Methoxy-4-hydroxyphenylglycolaldehyde  (cytosol)
   Genes: EGBHEG_10885

22. 3-Hydroxykynurenamine:oxygen oxidoreductase(deaminating)(flavin-containing), EC 1.4.3.4, 1.4.3.9
   O2 + 3-Hydroxykynurenamine -> H2O2 + NH3 + Quinoline-4,8-diol  (cytosol)
   Genes: EGBHEG_10885

23. 5-Hydroxykynurenamine:oxygen oxidoreductase(deaminating)(flavin-containing), EC 1.4.3.4, 1.4.3.9
   O2 + 5-Hydroxykynurenamine -> H2O2 + NH3 + Quinoline-4,6-diol  (cytosol)
   Genes: EGBHEG_10885

24. 3-Methylbutanol:NAD(P) oxidoreductase, EC 1.1.1.1
   NAD + Isoamyl alcohol <-> H+ + NADH + 3-Methylbutanal  (cytosol)
   Genes: EGBHEG_21390 or EGBHEG_23635

25. 1-hydroxymethylnaphthalene:NAD+ oxidoreductase, EC 1.1.1.1
   NAD + 1-Naphthalenemethanol <-> H+ + NADH + 1-Naphthaldehyde  (cytosol)
   Genes: EGBHEG_21390 or EGBHEG_23635

26. (2-naphthyl)methanol:NAD+ oxidoreductase, EC 1.1.1.1
   NAD + (2-Naphthyl)methanol <-> H+ + NADH + 2-Naphthaldehyde  (cytosol)
   Genes: EGBHEG_21390 or EGBHEG_23635

27. Trichloroethanol:NAD+ oxidoreductase, EC 1.1.1.1
   H+ + NADH + Chloral hydrate -> H2O + NAD + Trichloroethanol  (cytosol)
   Genes: EGBHEG_21390 or EGBHEG_23635

28. alcophosphamide:NAD+ oxidoreductase, EC 1.1.1.1
   H+ + NADH + Aldophosphamide <-> NAD + Alcophosphamide  (cytosol)
   Genes: EGBHEG_21390 or EGBHEG_23635

29. 2-phenyl-1,3-propanediol monocarbamate:NAD+ oxidoreductase, EC 1.1.1.1
   NAD + 2-Phenyl-1,3-propanediol monocarbamate <-> H+ + NADH + 3-Carbamoyl-2-phenylpropionaldehyde  (cytosol)
   Genes: EGBHEG_21390 or EGBHEG_23635

30. 4-hydroxy-5-phenyltetrahydro-1,3-oxazin-2-one:NAD+ oxidoreductase, EC 1.1.1.1
   NAD + 4-Hydroxy-5-phenyltetrahydro-1,3-oxazin-2-one <-> H+ + NADH + 5-Phenyl-1,3-oxazinane-2,4-dione  (cytosol)
   Genes: EGBHEG_21390 or EGBHEG_23635

31. didemethylcitalopram:oxygen oxidoreductase(deaminating)(flavin-containing), EC 1.4.3.4, 1.4.3.9
   H2O + O2 + Didemethylcitalopram -> H2O2 + NH3 + Citalopram aldehyde  (cytosol)
   Genes: EGBHEG_10885

32. Citalopram:oxygen oxidoreductase(deaminating)(flavin-containing), EC 1.4.3.4, 1.4.3.9
   H2O + O2 + Citalopram -> H2O2 + Citalopram aldehyde + (CH3)2NH  (cytosol)
   Genes: EGBHEG_10885

33. Demethylcitalopram:oxygen oxidoreductase(deaminating)(flavin-containing), EC 1.4.3.4, 1.4.3.9
   H2O + O2 + Demethylcitalopram -> H2O2 + Methanamine + Citalopram aldehyde  (cytosol)
   Genes: EGBHEG_10885

34. trans-3-Chloro-2-propene-1-ol:NAD+ oxidoreductase, EC 1.1.1.1
   NAD + trans-3-Chloro-2-propene-1-ol <-> H+ + NADH + 3-Chloroallyl aldehyde  (cytosol)
   Genes: EGBHEG_21390 or EGBHEG_23635

35. cis-3-Chloro-2-propene-1-ol:NAD+ oxidoreductase, EC 1.1.1.1
   NAD + cis-3-Chloro-2-propene-1-ol <-> H+ + NADH + cis-3-Chloroallyl aldehyde  (cytosol)
   Genes: EGBHEG_21390 or EGBHEG_23635

Genes: EGBHEG_21390, EGBHEG_23635, EGBHEG_13255, EGBHEG_14870, EGBHEG_14345, EGBHEG_10885, EGBHEG_00960, EGBHEG_02120, EGBHEG_03285, EGBHEG_09470, EGBHEG_12345, EGBHEG_22150

Subsystem: salidroside biosynthesis